# De Novo Triacylglycerol Biosynthesis TG(21:0/20:0/10:0) (SMP0026465, PW027340)

Organism: Homo sapiens
Category: Metabolite Pathway / Metabolic

## Description
A triglyceride (TG, triacylglycerol, TAG, or triacylglyceride) is an ester derived from glycerol and three fatty acids. Triglycerides are the main constituents of body fat in humans and other animals, as well as vegetable fat. They are also present in the blood to enable the bidirectional transference of adipose fat and blood glucose from the liver, and are a major component of human skin oils. (Wikipedia) De novo biosynthesis of triglycerides is also known as the phosphatidic acid pathway, and it is mainly associated with the liver and adipose tissue. All membrane-localized enzymes are coloured dark green in the image. First, dihydroxyacetone phosphate (or glycerone phosphate) from glycolysis is used by the cytosolic enzyme glycerol-3-phosphate dehydrogenase [NAD(+)] to synthesize sn-glycerol 3-phosphate. Second, the mitochondrial outer membrane enzyme glycerol-3-phosphate acyltransferase esterifies an acyl-group to the sn-1 position of sn-glycerol 3-phosphate to form 1-acyl-sn-glycerol 3-phosphate (lysophosphatidic acid or LPA). The next three steps are localized to the endoplasmic reticulum membrane. The enzyme 1-acyl-sn-glycerol-3-phosphate acyltransferase converts LPA into phosphatidic acid (1,2-diacyl-sn-glycerol 3-phosphate) by esterifying an acyl-group to the sn-2 position of the glycerol backbone. Next, magnesium-dependent phosphatidate phosphatase catalyzes the conversion of phosphatidic acid into diacylglycerol. Last, the enzyme diacylglycerol O-acyltransferase synthesizes triacylglycerol from diacylglycerol and a fatty acyl-CoA.

## Proteins
Glycerol-3-phosphate acyltransferase 1, mitochondrial (GPAM, Q9HCL2); Glycerol-3-phosphate dehydrogenase [NAD(+)], cytoplasmic (GPD1, P21695); 1-acyl-sn-glycerol-3-phosphate acyltransferase alpha (AGPAT1, Q99943); Diacylglycerol O-acyltransferase 1 (DGAT1, O75907); Phosphatidate phosphatase LPIN1 (LPIN1, Q14693)

## Metabolites
Coenzyme A; DG(21:0/20:0/0:0); Decanoyl-CoA; Dihydroxyacetone phosphate; Eicosanoyl-CoA; Glycerol 3-phosphate; Heneicosanoyl-CoA; Hydrogen Ion; LPA(21:0/0:0); NAD; NADH; PA(21:0/20:0); Phosphate; TG(21:0/20:0/10:0); Water

## Reactions and transport
1. NADH + Dihydroxyacetone phosphate + Hydrogen Ion => NAD + Glycerol 3-phosphate; enzyme: Glycerol-3-phosphate dehydrogenase [NAD(+)], cytoplasmic (GPD1)
2. Heneicosanoyl-CoA + Glycerol 3-phosphate => Coenzyme A + LPA(21:0/0:0); enzyme: Glycerol-3-phosphate acyltransferase 1, mitochondrial (GPAM)
3. Eicosanoyl-CoA + LPA(21:0/0:0) => Coenzyme A + PA(21:0/20:0); enzyme: 1-acyl-sn-glycerol-3-phosphate acyltransferase alpha (AGPAT1)
4. Water + PA(21:0/20:0) => DG(21:0/20:0/0:0) + Phosphate; enzyme: Phosphatidate phosphatase LPIN1 (LPIN1)
5. DG(21:0/20:0/0:0) + Decanoyl-CoA => Coenzyme A + TG(21:0/20:0/10:0); enzyme: Diacylglycerol O-acyltransferase 1 (DGAT1)

## Linked pathways
Glycolysis via Dihydroxyacetone phosphate

## References
PMID 18238778, PMID 21873652, PMID 16214399, PMID 8944226, PMID 24549054, PMID 7772607, PMID 14702039, PMID 17974005